De Novo Triacylglycerol Biosynthesis TG(18:3(6Z,9Z,12Z)/24:0/20:2(11Z,14Z)) (SMP0033375, PW034277)

Organism: Homo sapiens
Category: Metabolite Pathway / Metabolic

Description
A triglyceride (TG, triacylglycerol, TAG, or triacylglyceride) is an ester derived from glycerol and three fatty acids. Triglycerides are the main constituents of body fat in humans and other animals, as well as vegetable fat. They are also present in the blood to enable the bidirectional transference of adipose fat and blood glucose from the liver, and are a major component of human skin oils. (Wikipedia) De novo biosynthesis of triglycerides is also known as the phosphatidic acid pathway, and it is mainly associated with the liver and adipose tissue. All membrane-localized enzymes are coloured dark green in the image. First, dihydroxyacetone phosphate (or glycerone phosphate) from glycolysis is used by the cytosolic enzyme glycerol-3-phosphate dehydrogenase [NAD(+)] to synthesize sn-glycerol 3-phosphate. Second, the mitochondrial outer membrane enzyme glycerol-3-phosphate acyltransferase esterifies an acyl-group to the sn-1 position of sn-glycerol 3-phosphate to form 1-acyl-sn-glycerol 3-phosphate (lysophosphatidic acid or LPA). The next three steps are localized to the endoplasmic reticulum membrane. The enzyme 1-acyl-sn-glycerol-3-phosphate acyltransferase converts LPA into phosphatidic acid (1,2-diacyl-sn-glycerol 3-phosphate) by esterifying an acyl-group to the sn-2 position of the glycerol backbone. Next, magnesium-dependent phosphatidate phosphatase catalyzes the conversion of phosphatidic acid into diacylglycerol. Last, the enzyme diacylglycerol O-acyltransferase synthesizes triacylglycerol from diacylglycerol and a fatty acyl-CoA.

Steps
1. NADH + Dihydroxyacetone phosphate + Hydrogen Ion => NAD + Glycerol 3-phosphate; catalyst: Glycerol-3-phosphate dehydrogenase [NAD(+)], cytoplasmic (GPD1)
2. gamma-Linolenoyl-CoA + Glycerol 3-phosphate => Coenzyme A + LPA(18:3(6Z,9Z,12Z)/0:0); catalyst: Glycerol-3-phosphate acyltransferase 1, mitochondrial (GPAM)
3. Tetracosanoyl-CoA + LPA(18:3(6Z,9Z,12Z)/0:0) => Coenzyme A + PA(18:3(6Z,9Z,12Z)/24:0); catalyst: 1-acyl-sn-glycerol-3-phosphate acyltransferase alpha (AGPAT1)
4. Water + PA(18:3(6Z,9Z,12Z)/24:0) => DG(18:3(6Z,9Z,12Z)/24:0/0:0) + Phosphate; catalyst: Phosphatidate phosphatase LPIN1 (LPIN1)
5. Eicosadienoyl-CoA + DG(18:3(6Z,9Z,12Z)/24:0/0:0) => Coenzyme A + TG(18:3(6Z,9Z,12Z)/24:0/20:2(11Z,14Z)); catalyst: Diacylglycerol O-acyltransferase 1 (DGAT1)

Linked pathways
Glycolysis via Dihydroxyacetone phosphate

Proteins
Glycerol-3-phosphate acyltransferase 1, mitochondrial (GPAM, Q9HCL2); Glycerol-3-phosphate dehydrogenase [NAD(+)], cytoplasmic (GPD1, P21695); 1-acyl-sn-glycerol-3-phosphate acyltransferase alpha (AGPAT1, Q99943); Diacylglycerol O-acyltransferase 1 (DGAT1, O75907); Phosphatidate phosphatase LPIN1 (LPIN1, Q14693)

Metabolites
Coenzyme A; DG(18:3(6Z,9Z,12Z)/24:0/0:0); Dihydroxyacetone phosphate; Eicosadienoyl-CoA; Glycerol 3-phosphate; Hydrogen Ion; LPA(18:3(6Z,9Z,12Z)/0:0); NAD; NADH; PA(18:3(6Z,9Z,12Z)/24:0); Phosphate; TG(18:3(6Z,9Z,12Z)/24:0/20:2(11Z,14Z)); Tetracosanoyl-CoA; Water; gamma-Linolenoyl-CoA

References
PMID 18238778, PMID 21873652, PMID 16214399, PMID 8944226, PMID 24549054, PMID 7772607, PMID 14702039, PMID 17974005